One subsystem of AGORA2 Escherichia coli 2851500, a genome-scale metabolic model of Escherichia coli 2851500, version 2.01: 19 reactions and 12 genes.

- L-alanine + H+ + Pimeloyl-CoA ⇌ 8-Amino-7-oxononanoate + CO2 + CoA in the cytosol. 8-amino-7-oxononanoate synthase (EC 2.3.1.47), no gene assigned.
- 8-Amino-7-oxononanoate + S-Adenosyl-L-methionine ⇌ S-Adenosyl-4-methylthio-2-oxobutanoate + 7,8-Diaminononanoate in the cytosol. adenosylmethionine-8-amino-7-oxononanoate transaminase (EC 2.6.1.62), encoded by 1116128.3.963.peg.
- ATP + CO2 + 7,8-Diaminononanoate → ADP + Dethiobiotin + 3 H+ + phosphate in the cytosol. dethiobiotin synthase (EC 6.3.3.3), encoded by 1116128.3.1846.peg or 1116128.3.967.peg.
- S-Adenosyl-L-methionine + Dethiobiotin + Sulfur → Biotin + 5-Deoxyadenosine + H+ + L-methionine in the cytosol. Biotin synthase (EC 2.8.1.6), encoded by 1116128.3.964.peg.
- Biotin amide + H2O ⇌ Biotin + Ammonium in the cytosol. Biotin-amide amidohydrolase, encoded by WP_001295506.1 or EC2851500_RS23350.
- d-biotin d-sulfoxide + H+ + NADH → Biotin + H2O + NAD+ in the cytosol. Biotin sulfoxide reductase (EC 1.-.-.-), encoded by EC2851500_RS20960.
- d-biotin d-sulfoxide + H+ + NADPH → Biotin + H2O + NADP+ in the cytosol. Biotin sulfoxide reductase (EC 1.-.-.-), encoded by EC2851500_RS20960.
- Holocarboxylase (biotin covalent bound to Lys residue of apoC) + ATP + Bicarbonate → ADP + Carboxybiotin-carboxyl-carrier protein + H+ + phosphate in the cytosol. biotin-carboxyl-carrier-protein:carbon-dioxide ligase (ADP-forming), encoded by (EC2851500_RS19575 and EC2851500_RS19725 and unknown gene and EC2851500_RS19580) or WP_000815511.1.
- Biocytin + H2O → Biotin + L-lysine in the cytosol. Biotinidase (Biotin) (EC 3.5.1.12), encoded by EC2851500_RS23350 or WP_001295506.1.
- S-Adenosyl-L-methionine + Malonyl-CoA → S-Adenosyl-L-homocysteine + Malonyl-CoA methyl ester in the cytosol. Malonyl-CoA methyltransferase BioC (EC 2.1.1.197), no gene assigned.
- H+ + Malonyl-[acyl-carrier protein] + Malonyl-CoA methyl ester → 3-ketoglutaryl-ACP methyl ester + CO2 + CoA in the cytosol. Malonyl-CoA condensation catalyzed by FabH, no gene assigned.
- 3-ketoglutaryl-ACP methyl ester + H+ + NADPH → 3-hydroxyglutaryl-ACP methyl ester + NADP+ in the cytosol. 3-ketoacyl-ACP-reductase (FabG), no gene assigned.
- 3-hydroxyglutaryl-ACP methyl ester → Enoylglutaryl-ACP methyl ester + H2O in the cytosol. 3-hydroxyacyl-ACP-dehydratase (FabZ), no gene assigned.
- Enoylglutaryl-ACP methyl ester + H+ + NADPH → Glutaryl-ACP methyl ester + NADP+ in the cytosol. Enoyl-ACP-reductase (FabI), no gene assigned.
- Glutaryl-ACP methyl ester + H+ + Malonyl-[acyl-carrier protein] → 3-ketopimeloyl-ACP methyl ester + acyl carrier protein + CO2 in the cytosol. Glutaryl-ACP condensation catalyzed by FabB or FabF, no gene assigned.
- 3-ketopimeloyl-ACP methyl ester + H+ + NADPH → 3-hydroxypimeloyl-ACP methyl ester + NADP+ in the cytosol. 3-ketoacyl-ACP-reductase (FabG), no gene assigned.
- 3-hydroxypimeloyl-ACP methyl ester → Enoylpimeloyl-ACP methyl ester + H2O in the cytosol. 3-hydroxyacyl-ACP-dehydratase (FabZ), no gene assigned.
- Enoylpimeloyl-ACP methyl ester + H+ + NADPH → NADP+ + Pimeloyl-ACP methyl ester in the cytosol. Enoyl-ACP-reductase (FabI), no gene assigned.
- H2O + Pimeloyl-ACP methyl ester → H+ + methanol + Pimeloyl-ACP in the cytosol. Cleavage of ester from pimeloyl-ACP methyl ester (BioH) (EC 3.1.1.85), encoded by 1116128.3.3929_4.peg.

Genes: 1116128.3.963.peg, WP_001295506.1, EC2851500_RS23350, EC2851500_RS20960, EC2851500_RS19575, EC2851500_RS19725, EC2851500_RS19580, WP_000815511.1, 1116128.3.964.peg, 1116128.3.1846.peg, 1116128.3.967.peg, 1116128.3.3929_4.peg

Subsystem: Biotin metabolism